# Cardiolipin Biosynthesis CL(12:0/a-15:0/i-15:0/25:0) (SMP0619154)

Organism: Rattus norvegicus
Category: Metabolite Pathway / Metabolic
Propagated by homology from SMP0192280

## Description
Cardiolipin (CL) is an important component of the inner mitochondrial membrane where it constitutes about 20% of the total lipid composition. It is essential for the optimal function of numerous enzymes that are involved in mitochondrial energy metabolism (Wikipedia). Cardiolipin biosynthesis occurs mainly in the mitochondria, but there also exists an alternative synthesis route for CDP-diacylglycerol that takes place in the endoplasmic reticulum. This second route may supplement this pathway. All membrane-localized enzymes are coloured dark green in the image. First, dihydroxyacetone phosphate (or glycerone phosphate) from glycolysis is used by the cytosolic enzyme glycerol-3-phosphate dehydrogenase [NAD(+)] to synthesize sn-glycerol 3-phosphate. Second, the mitochondrial outer membrane enzyme glycerol-3-phosphate acyltransferase esterifies an acyl-group to the sn-1 position of sn-glycerol 3-phosphate to form 1-acyl-sn-glycerol 3-phosphate (lysophosphatidic acid or LPA). Third, the enzyme 1-acyl-sn-glycerol-3-phosphate acyltransferase converts LPA into phosphatidic acid (PA or 1,2-diacyl-sn-glycerol 3-phosphate) by esterifying an acyl-group to the sn-2 position of the glycerol backbone. PA is then transferred to the inner mitochondrial membrane to continue cardiolipin synthesis. Fourth, magnesium-dependent phosphatidate cytidylyltransferase catalyzes the conversion of PA into CDP-diacylglycerol. Fifth, CDP-diacylglycerol--glycerol-3-phosphate 3-phosphatidyltransferase synthesizes phosphatidylglycerophosphate (PGP). Sixth, phosphatidylglycerophosphatase and protein-tyrosine phosphatase dephosphorylates PGP to form phosphatidylglycerol (PG). Last, cardiolipin synthase catalyzes the synthesis of cardiolipin by transferring a phosphatidyl group from a second CDP-diacylglycerol to PG. It requires a divalent metal cation cofactor.

## References
PMID 15057822, PMID 22673903, PMID 15489334, PMID 15632090